Geraniol degradation in Corynebacterium diphtheriae (strain HC02)
Subsystem of Path2Models BMID000000141571, a genome-scale metabolic model of Corynebacterium diphtheriae (strain HC02). It holds 1 reaction and 1 gene.
The model assigns no subsystems; reactions are grouped by the KEGG pathway of their KEGG reaction, so a group may be only a fragment of its pathway. Arrows are two-way because the pipeline did not curate directions.

1. 3-hydroxy-5-methylhex-4-enoyl-CoA hydro-lyase, EC 4.2.1.-, 4.2.1.17
   H2O + (2E)-5-methylhexa-2,4-dienoyl-CoA ⇌ 3-hydroxy-5-methylhex-4-enoyl-CoA  (intracellular)
   Genes: CDHC02_0727
   KEGG R08093